Lactobacillus paracasei subsp. paracasei Lpp120 (Tjmoutinho/Lactobacillus): Glutathione metabolism
Organism: Lacticaseibacillus paracasei subsp. paracasei Lpp120
5 reactions and 6 genes.
The model file names no subsystems; reactions are grouped by the subsystem or pathway that their identifiers have in BiGG, VMH, KEGG or MetaCyc, so a group may be only a fragment of its pathway.

1. L-cysteinylglycine dipeptidase (rxn00650_c), EC 3.4.11.1, 3.4.11.2, 3.4.11.23
   H2O + Cys-Gly <=> Glycine + L-Cysteine  (cytosol)
   Genes: 1256223_._3_._peg_._2200 or (1256223_._3_._peg_._865 or 1256223_._3_._peg_._866)

2. L-Glutamate:L-cysteine gamma-ligase (ADP-forming) (rxn00646_c), EC 6.3.2.2
   ATP + L-Glutamate + L-Cysteine => ADP + Phosphate + H+ + gamma-Glutamylcysteine  (cytosol)
   Genes: 1256223_._3_._peg_._286

3. glutathione gamma-glutamylaminopeptidase (rxn00350_c), EC 2.3.2.2, 3.4.19.13
   L-Glutamate + Cys-Gly => H2O + GSH  (cytosol)

4. Glutathione:hydrogen-peroxide oxidoreductase (rxn00205_c), EC 1.11.1.9
   H2O2 + 2 GSH => 2 H2O + Oxidized glutathione  (cytosol)
   Genes: 1256223_._3_._peg_._1052 or 1256223_._3_._peg_._1052

5. Thiosulfate:thiol sulfurtransferase (rxn06060_c), EC 2.8.1.3
   2 GSH + H2S2O3 <=> H+ + Sulfite + Oxidized glutathione + H2S  (cytosol)
   Genes: 1256223_._3_._peg_._2062

Genes: 1256223_._3_._peg_._286, 1256223_._3_._peg_._2200, 1256223_._3_._peg_._865, 1256223_._3_._peg_._866, 1256223_._3_._peg_._1052, 1256223_._3_._peg_._2062